Pantothenate and CoA biosynthesis in Chlamydia psittaci
Subsystem of 83554.74 (emmamglass/Bacterial_Pathogens_GENRE_Database), a genome-scale metabolic model of Chlamydia psittaci. It holds 3 reactions and 4 genes.
The model file names no subsystems; reactions are grouped by the subsystem or pathway that their identifiers have in BiGG, VMH, KEGG or MetaCyc, so a group may be only a fragment of its pathway.
Gene identifiers with a prefix, such as chp:CPSIT_0145, appear to be sequence matches in KEGG and can belong to other species.

reaction | equation | compartment | EC | gene rule | PMID
Dephospho-Coa Kinase | Dephospho-CoA + ATP => ADP + CoA + H+ | cytosol | 2.7.1.24 | chp:CPSIT_0145 or tli:Tlie_1173 | -
CoA:apo-[acyl-carrier-protein] pantetheinephosphotransferase | apo-ACP + CoA <=> Adenosine 3-5-bisphosphate + ACP | cytosol | 2.7.8.-, 2.7.8.7 | chp:CPSIT_0508 | -
Dephospho-CoA nucleotidohydrolase | H2O + Dephospho-CoA <=> Phosphopantetheine + AMP + 2 H+ | cytosol | 3.6.1.9 | neo:CYG48_07980 | -